One subsystem of AGORA2 Staphylococcus aureus M0934, a genome-scale metabolic model of Staphylococcus aureus M0934, version 2.01: 21 reactions and 21 genes.

reaction | equation | compartment | EC | gene rule | PMID
aconitase (half-reaction A, Citrate hydro-lyase) | Citrate <=> cis-Aconitate + H2O | cytosol | 4.2.1.3 | U3O_RS15990 and unknown gene | -
aconitase (half-reaction B, Isocitrate hydro-lyase) | cis-Aconitate + H2O <=> Isocitrate | cytosol | 4.2.1.3 | U3O_RS15990 and unknown gene | -
isocitrate dehydrogenase NAD irreversible | Isocitrate + NAD+ => 2-Oxoglutarate + CO2 + NADH | cytosol | - | - | -
2-oxoglutarate synthase (rev) | CO2 + Reduced ferredoxin + Succinyl-CoA <=> 2-Oxoglutarate + CoA + Oxidized ferredoxin + H+ | cytosol | 1.2.7.3 | U3O_RS15685 or U3O_RS15690 | -
2-oxoglutarate dehydrogenase | 2-Oxoglutarate + H+ + Thiamine diphosphate => 3-Carboxy-1-hydroxypropyl-ThPP + CO2 | cytosol | 1.2.4.2 | 1158701.3.2411_12.peg or 1158701.3.2412_11.peg | -
3-Carboxy-1-hydroxypropyl-ThPP:lipoamide | 3-Carboxy-1-hydroxypropyl-ThPP + lipoamide <=> S-Succinyldihydrolipoamide + Thiamine diphosphate | cytosol | 1.2.4.2 | 1158701.3.2411_12.peg or 1158701.3.2412_11.peg | -
Isocitrate Dehydrogenase (NADP) | Isocitrate + NADP+ => 2-Oxoglutarate + CO2 + NADPH | cytosol | 1.1.1.42 | 1158701.3.34_7.peg | -
Oxaloacetate synthase, reversible | Citrate + CoA + H+ <=> Acetyl-CoA + H2O + Oxaloacetate | cytosol | 2.3.3.1, 2.3.3.3, 4.1.3.7 | 1158701.3.35.peg | -
Malate Dehydrogenase | L-malate + NAD+ <=> H+ + NADH + Oxaloacetate | cytosol | 1.1.1.299, 1.1.1.37 | 1158701.3.1253_38.peg | -
phosphoenolpyruvate carboxykinase | ATP + Oxaloacetate => ADP + CO2 + Phosphoenolpyruvate | cytosol | 4.1.1.49 | 1158701.3.125_20.peg | -
succinate dehyrdogenase | FADH2 + Ubiquinone-8 <=> FAD + Ubiquinol-8 | cytosol | 1.3.99.1 | (U3O_RS14700 and U3O_RS14705) or U3O_RS14695 | -
fumarate reductase | Fumarate + Ubiquinol-8 => Ubiquinone-8 + Succinate | cytosol | 1.3.99.1 | - | -
succinate dehydrogenase | FAD + Succinate <=> FADH2 + Fumarate | cytosol | 1.3.5.2 | U3O_RS14695 and U3O_RS14705 and U3O_RS14700 | -
Fumarase | Fumarate + H2O <=> L-malate | cytosol | 4.2.1.2 | 1158701.3.184_36.peg | -
(S)-Malate:FAD oxidoreductase, irreversible | FAD + L-malate => FADH2 + Oxaloacetate | cytosol | - | U3O_RS08870 or U3O_RS07690 | -
Malate dehydrogenase (ubiquinone 8 as acceptor) | L-malate + Ubiquinone-8 => Oxaloacetate + Ubiquinol-8 | cytosol | 1.1.5.4 | 1158701.3.685_40.peg | -
Malate dehydrogenase (menaquinone 8 as acceptor) | L-malate + Menaquinone 8 => Menaquinol 8 + Oxaloacetate | cytosol | 1.1.5.4 | 1158701.3.685_40.peg | -
succinate dehydrogenase (irreversible) | Ubiquinone-8 + Succinate => Fumarate + Ubiquinol-8 | cytosol | 1.3.5.2 | 1158701.3.2086_32.peg or 1158701.3.2087_27.peg or 1158701.3.2088_28.peg | -
succinate dehydrogenase (irreversible) (menaquinone8) | Menaquinone 8 + Succinate => Fumarate + Menaquinol 8 | cytosol | - | 1158701.3.2086_32.peg or 1158701.3.2087_27.peg or 1158701.3.2088_28.peg | -
succinyl-CoA synthetase (ADP-forming) | ATP + CoA + Succinate <=> ADP + phosphate + Succinyl-CoA | cytosol | 6.2.1.5 | 1158701.3.2241_21.peg or 1158701.3.2242_20.peg | -
succinyl-CoA:enzyme N6-(dihydrolipoyl)lysine S-succinyltransferase, irreversible | dihydrolipoamide + Succinyl-CoA => S-Succinyldihydrolipoamide + CoA | cytosol | - | 1158701.3.2411_12.peg or 1158701.3.2412_11.peg | -

Genes: 1158701.3.2411_12.peg, 1158701.3.2412_11.peg, U3O_RS15990, 1158701.3.184_36.peg, 1158701.3.34_7.peg, U3O_RS08870, U3O_RS07690, 1158701.3.1253_38.peg, 1158701.3.685_40.peg, 1158701.3.35.peg, U3O_RS15685, U3O_RS15690, 1158701.3.125_20.peg, U3O_RS14695, U3O_RS14705, U3O_RS14700, 1158701.3.2086_32.peg, 1158701.3.2087_27.peg, 1158701.3.2088_28.peg, 1158701.3.2241_21.peg, 1158701.3.2242_20.peg

Subsystem: Citric acid cycle